Lactobacillus parabuchneri strain FAM23167 (Tjmoutinho/Lactobacillus): Reactions with no subsystem (part 2 of 2)
Organism: Lentilactobacillus parabuchneri
287 reactions and 227 genes.

144. UTP:D-fructose-6-phosphate 1-phosphotransferase (rxn00556_c), EC 2.7.1.11
   UTP + D-fructose-6-phosphate <-> UDP + H+ + D-fructose-1,6-bisphosphate  (cytosol)
   Genes: 152331_._27_._peg_._1609 or 152331_._27_._peg_._2046

145. ADP:D-fructose-6-phosphate 1-phosphotransferase (rxn04043_c), EC 2.7.1.146
   ADP + D-fructose-6-phosphate <-> AMP + 2 H+ + D-fructose-1,6-bisphosphate  (cytosol)
   Genes: 152331_._27_._peg_._183 or 152331_._27_._peg_._858 or 152331_._27_._peg_._864

146. CTP:D-fructose-6-phosphate 1-phosphotransferase (rxn00554_c), EC 2.7.1.11
   CTP + D-fructose-6-phosphate <-> H+ + CDP + D-fructose-1,6-bisphosphate  (cytosol)
   Genes: 152331_._27_._peg_._1609 or 152331_._27_._peg_._2046

147. D-glucose-6-phosphate aldose-ketose-isomerase (rxn00558_c), EC 5.3.1.9
   D-glucose-6-phosphate <-> D-fructose-6-phosphate  (cytosol)
   Genes: 152331_._27_._peg_._1091

148. Maltodextrin glucosidase (maltoheptaose) (rxn08936_c)
   H2O + Maltoheptaose <-> D-Glucose + Maltohexaose  (cytosol)
   Genes: 152331_._27_._peg_._1524

149. beta-glucosidase (methyl-alpha-D-glucoside) (rxn09978_c), EC 3.2.1.21
   H2O + alpha-Methyl-D-glucoside <-> D-Glucose + Methanol  (cytosol)
   Genes: 152331_._27_._peg_._990

150. beta-glucosidase (rxn09979_c), EC 3.2.1.21
   H2O + beta-Methylglucoside <-> D-Glucose + Methanol  (cytosol)
   Genes: 152331_._27_._peg_._990

151. Gal-beta1->3GalNAc-beta1->4Gal-beta1->4Glc-beta1->1'Cer galactohydrolase (rxn03462_c), EC 3.2.1.23
   H2O + GA1 <-> Galactose + GA2  (cytosol)
   Genes: 152331_._27_._peg_._1542

152. rxn06752 (rxn06752_c), EC 3.2.1.18
   H2O + GM2 <-> Neu5Ac + GA2  (cytosol)
   Genes: 152331_._27_._peg_._990

153. rxn06394 (rxn06394_c), EC 3.2.1.18
   Neu5Ac + LacCer <-> H2O + GM3  (cytosol)
   Genes: 152331_._27_._peg_._990

154. rxn03467 (rxn03467_c), EC 3.2.1.18
   H2O + GT1b <-> Neu5Ac + GD1b  (cytosol)
   Genes: 152331_._27_._peg_._990

155. rxn06760 (rxn06760_c), EC 3.2.1.18
   Neu5Ac + GM1 <-> H2O + GD1a  (cytosol)
   Genes: 152331_._27_._peg_._990

156. rxn03185 (rxn03185_c), EC 2.4.99.8
   CMP-N-acetylneuraminate + GD1a <-> CMP + H+ + GT1b  (cytosol)
   Genes: 152331_._27_._peg_._2363

157. rxn06759 (rxn06759_c), EC 2.4.99.8
   CMP-N-acetylneuraminate + GM1 <-> CMP + H+ + GD1b  (cytosol)
   Genes: 152331_._27_._peg_._2363

158. ATP:nucleoside-phosphate phosphotransferase (rxn05814_c), EC 2.7.4.4
   ATP + Nucleoside phosphate <-> ADP + NDP  (cytosol)
   Genes: 152331_._27_._peg_._2369

159. diacylglycerol kinase (n-C14:1) (rxn08296_c), EC 2.7.1.107
   ATP + 1,2-Diacyl-sn-glycerol ditetradec-7-enoyl <-> ADP + 1,2-ditetradec-7-enoyl-sn-glycerol 3-phosphate  (cytosol)
   Genes: 152331_._27_._peg_._2521

160. CDP-diacylglycerol synthetase (n-C14:1) (rxn08308_c), EC 2.7.7.41
   CTP + 1,2-ditetradec-7-enoyl-sn-glycerol 3-phosphate <-> PPi + H+ + CDP-1,2-ditetradec-7-enoylglycerol  (cytosol)
   Genes: 152331_._27_._peg_._2569

161. rxn02687 (rxn02687_c), EC 1.1.1.379, 1.2.1.-
   NAD + (R)-Mandelate <-> NADH + H+ + Benzoylformate  (cytosol)
   Genes: 152331_._27_._peg_._1365

162. ATP:sedoheptulose 1-phosphotransferase (rxn02703_c), EC 2.7.1.3
   ATP + Volemulose <-> ADP + Sedoheptulose 1-phosphate  (cytosol)
   Genes: 152331_._27_._peg_._1539

163. reduced-riboflavin:NAD+ oxidoreductase (rxn08521_c), EC 1.5.1.30, 1.5.1.41
   NADH + 2 H+ + Riboflavin <-> NAD + Reduced riboflavin  (cytosol)
   Genes: 152331_._27_._peg_._2360

164. 2-Acetolactate carboxy-lyase (rxn02113_c), EC 4.1.1.5
   H+ + ALCTT -> CO2 + ACTN  (cytosol)
   Genes: 152331_._27_._peg_._745 or 152331_._27_._peg_._908

165. NAD kinase (dTTP) (rxn10060_c), EC 2.7.1.23
   NAD + TTP <-> NADP + H+ + dTDP  (cytosol)
   Genes: 152331_._27_._peg_._230

166. methionyl aminopeptidase (rxn12638_c)
   H2O + gly-pro-L -> Glycine + L-Proline  (cytosol)
   Genes: 152331_._27_._peg_._1323

167. lactate oxidation (rxn08792_c), EC 1.1.2.3
   L-Lactate + Ubiquinone-8 -> Pyruvate + Ubiquinol-8  (cytosol)
   Genes: 152331_._27_._peg_._1780 or 152331_._27_._peg_._631 or 152331_._27_._peg_._634

168. 2-Acetolactate pyruvate-lyase (carboxylating) (rxn02185_c), EC 2.2.1.6
   TPP + ALCTT <-> Pyruvate + 2-Hydroxyethyl-ThPP  (cytosol)
   Genes: 152331_._27_._peg_._907

169. Citramalyl-CoA hydro-lyase (rxn01804_c), EC 4.2.1.56
   Citramalyl-CoA <-> H2O + Itaconyl-CoA  (cytosol)
   Genes: 152331_._27_._peg_._845

170. isopentadecanoyl-Diacylglycerol kinase (rxn10256_c), EC 2.7.1.107
   ATP + 1,2-Diisopentadecanoyl-sn-glycerol <-> ADP + 1,2-diisopentadecanoyl-sn-glycerol 3-phosphate  (cytosol)
   Genes: 152331_._27_._peg_._2521

171. isopentadecanoyl-phosphatidate cytidylyltransferase (rxn10223_c), EC 2.7.7.41
   CTP + 1,2-diisopentadecanoyl-sn-glycerol 3-phosphate <-> PPi + H+ + CDP-1,2-diisopentadecanoylglycerol  (cytosol)
   Genes: 152331_._27_._peg_._2569

172. Biuret amidohydrolase (rxn03848_c), EC 3.5.1.84
   H2O + H+ + Biuret <-> CO2 + NH3 + Urea  (cytosol)
   Genes: 152331_._27_._peg_._172

173. D-ribose aldose-ketose-isomerase (rxn00798_c), EC 5.3.1.20
   D-Ribose <-> D-Ribulose  (cytosol)
   Genes: 152331_._27_._peg_._1124

174. diacylglycerol kinase (n-C18:1) (rxn08300_c), EC 2.7.1.107
   ATP + 1,2-Diacyl-sn-glycerol dioctadec-11-enoyl <-> ADP + 1,2-dioctadec-11-enoyl-sn-glycerol 3-phosphate  (cytosol)
   Genes: 152331_._27_._peg_._2521

175. CDP-diacylglycerol synthetase (n-C18:1) (rxn08312_c), EC 2.7.7.41
   CTP + 1,2-dioctadec-11-enoyl-sn-glycerol 3-phosphate <-> PPi + H+ + CDP-1,2-dioctadec-11-enoylglycerol  (cytosol)
   Genes: 152331_._27_._peg_._2569

176. diacylglycerol kinase (n-C16:0) (rxn08297_c), EC 2.7.1.107
   ATP + 1,2-Diacyl-sn-glycerol dihexadecanoyl <-> ADP + 1,2-dihexadecanoyl-sn-glycerol 3-phosphate  (cytosol)
   Genes: 152331_._27_._peg_._2521

177. CDP-diacylglycerol synthetase (n-C16:0) (rxn08309_c), EC 2.7.7.41
   CTP + 1,2-dihexadecanoyl-sn-glycerol 3-phosphate <-> PPi + H+ + CDP-1,2-dihexadecanoylglycerol  (cytosol)
   Genes: 152331_._27_._peg_._2569

178. 14-methyl-trans-pentadec-2-enoyl-ACP:NAD+ oxidoreductase (A-specific) (rxn05450_c), EC 1.3.1.0
   NADH + H+ + 14-methyl-trans-pentadec-2-enoyl-ACP -> NAD + 14-methyl-pentadecanoyl-ACP  (cytosol)
   Genes: 152331_._27_._peg_._1686

179. Undecaprenyl-diphospho-N-acetylmuramoyl-(N-acetylglucosamine)- (rxn03406_c), EC 6.3.1.2
   ATP + NH3 + Undecaprenyl-diphospho-N-acetylmuramoyl-(N-acetylglucosamine)-L-alanyl-D-glutamyl-L-lysyl-D-alanyl-D-alanine -> ADP + Phosphate + H+ + Undecaprenyl-diphospho-N-acetylmuramoyl-(N-acetylglucosamine)-L-alanyl-D-glutaminyl-L-lysyl-D-alanyl-D-alanine  (cytosol)
   Genes: 152331_._27_._peg_._2347

180. 10-methyl-trans-undec-2-enoyl-ACP:NAD+ oxidoreductase (A-specific) (rxn05448_c), EC 1.3.1.0
   NADH + H+ + 10-methyl-trans-undec-2-enoyl-ACP -> NAD + 10-methyl-undecanoyl-ACP  (cytosol)
   Genes: 152331_._27_._peg_._1686

181. 10-methyl-undecanoyl-ACP:malonyl-[acyl-carrier-protein] C-acyltransferase (decarboxylating) (rxn05425_c), EC 2.3.1.0
   Malonyl-acyl-carrierprotein- + 10-methyl-undecanoyl-ACP -> CO2 + ACP + 12-methyl-3-oxo-tridecanoyl-ACP  (cytosol)
   Genes: 152331_._27_._peg_._1676 and 152331_._27_._peg_._1680

182. 6-methyl-trans-hept-2-enoyl-ACP:NAD+ oxidoreductase (A-specific) (rxn05446_c), EC 1.3.1.0
   NADH + H+ + 6-methyl-trans-hept-2-enoyl-ACP -> NAD + 6-methyl-heptanoyl-ACP  (cytosol)
   Genes: 152331_._27_._peg_._1686

183. 6-methyl-heptanoyl-ACP:malonyl-[acyl-carrier-protein] C-acyltransferase (decarboxylating) (rxn05417_c), EC 2.3.1.0
   Malonyl-acyl-carrierprotein- + 6-methyl-heptanoyl-ACP -> CO2 + ACP + 8-methyl-3-oxo-nonanoyl-ACP  (cytosol)
   Genes: 152331_._27_._peg_._1676 and 152331_._27_._peg_._1680

184. guanylate kinase (GMP:dATP) (rxn09562_c)
   H+ + dATP + GMP <-> GDP + dADP  (cytosol)
   Genes: 152331_._27_._peg_._2369

185. rxn03282 (rxn03282_c), EC 1.1.1.1
   NAD + 5beta-Cholestane-3alpha,7alpha,26-triol <-> NADH + H+ + 3alpha,7alpha-Dihydroxy-5beta-cholestan-26-al  (cytosol)
   Genes: 152331_._27_._peg_._1190 or 152331_._27_._peg_._1563 or 152331_._27_._peg_._1975 or 152331_._27_._peg_._2317 or 152331_._27_._peg_._97

186. Isomaltose 6-alpha-D-glucanohydrolase (rxn01259_c), EC 3.2.1.10
   H2O + Brachiose -> 2 D-Glucose  (cytosol)
   Genes: 152331_._27_._peg_._1524

187. RNA transcription (rxn13784_c)
   -> RNA transcription  (cytosol)
   Genes: 152331_._27_._peg_._1613 and 152331_._27_._peg_._1614 and 152331_._27_._peg_._1644 and 152331_._27_._peg_._2394 and 152331_._27_._peg_._2515 and 152331_._27_._peg_._2562 and 152331_._27_._peg_._933 and 152331_._27_._peg_._934 and 152331_._27_._peg_._957

188. N-Methylhexanamide amidohydrolase (rxn02584_c), EC 3.5.1.39
   H2O + N-Methylhexanamide <-> Methanamine + Hexanoate  (cytosol)
   Genes: 152331_._27_._peg_._2635

189. alpha-D-Hexose 1-phosphate 1,6-phosphomutase (rxn02379_c), EC 5.4.2.2
   alpha-D-Hexose 1-phosphate <-> alpha-D-Hexose 6-phosphate  (cytosol)
   Genes: 152331_._27_._peg_._2048

190. Acetyl-CoA:maltose O-acetyltransferase (rxn01133_c), EC 2.3.1.79
   Acetyl-CoA + Maltose -> CoA + Acetyl-maltose  (cytosol)
   Genes: 152331_._27_._peg_._120 or 152331_._27_._peg_._1248

191. aminopeptidase (rxn12643_c), EC 3.4.13.18
   H2O + Ala-Leu -> L-Alanine + L-Leucine  (cytosol)
   Genes: 152331_._27_._peg_._1323

192. isotetradecanoyl-lipoteichoic acid synthesis (n=24), linked, unsubstituted (rxn10294_c), EC 2.7.8.12
   24 CDPglycerol + Diglucosyl-1,2 diisotetradecanoylglycerol <-> 24 CMP + 24 H+ + Isotetradecanoyllipoteichoic acid (n=24), linked, unsubstituted  (cytosol)
   Genes: 152331_._27_._peg_._2529

193. isotetradecanoyl-lipoteichoic acid synthesis (n=24), unlinked, D-alanine substituted (rxn10321_c)
   24 ATP + 24 D-Alanine + Isotetradecanoyllipoteichoic acid (n=24), linked, unsubstituted -> 24 PPi + 24 AMP + 48 H+ + Isotetradecanoyllipoteichoic acid (n=24), linked, D-alanine substituted  (cytosol)
   Genes: 152331_._27_._peg_._812

194. Secondary_alcohol:NAD+ oxidoreductase (rxn05872_c), EC 1.1.1.1
   NAD + Secondary alcohol <-> NADH + H+ + Ketone  (cytosol)
   Genes: 152331_._27_._peg_._1190 or 152331_._27_._peg_._1563 or 152331_._27_._peg_._1975 or 152331_._27_._peg_._2317 or 152331_._27_._peg_._97

195. Protein biosynthesis (rxn13782_c)
   -> Protein biosynthesis  (cytosol)
   Genes: (152331_._27_._peg_._1887 or 152331_._27_._peg_._1888) and (152331_._27_._peg_._1894 or 152331_._27_._peg_._2337 or 152331_._27_._peg_._585) and (152331_._27_._peg_._2033 or 152331_._27_._peg_._2034) and (152331_._27_._peg_._2375 or 152331_._27_._peg_._2376) and (152331_._27_._peg_._2535 or 152331_._27_._peg_._826) and 152331_._27_._peg_._1 and 152331_._27_._peg_._1044 and 152331_._27_._peg_._154 and 152331_._27_._peg_._155 and 152331_._27_._peg_._1610 and 152331_._27_._peg_._1616 and 152331_._27_._peg_._1617 and 152331_._27_._peg_._1619 and 152331_._27_._peg_._1620 and 152331_._27_._peg_._1621 and 152331_._27_._peg_._1622 and 152331_._27_._peg_._1623 and 152331_._27_._peg_._1624 and 152331_._27_._peg_._1625 and 152331_._27_._peg_._1626 and 152331_._27_._peg_._1627 and 152331_._27_._peg_._1628 and 152331_._27_._peg_._1629 and 152331_._27_._peg_._1630 and 152331_._27_._peg_._1631 and 152331_._27_._peg_._1632 and 152331_._27_._peg_._1633 and 152331_._27_._peg_._1634 and 152331_._27_._peg_._1635 and 152331_._27_._peg_._1636 and 152331_._27_._peg_._1637 and 152331_._27_._peg_._1638 and 152331_._27_._peg_._1642 and 152331_._27_._peg_._1643 and 152331_._27_._peg_._1645 and 152331_._27_._peg_._1650 and 152331_._27_._peg_._1651 and 152331_._27_._peg_._1660 and 152331_._27_._peg_._1661 and 152331_._27_._peg_._1662 and 152331_._27_._peg_._1738 and 152331_._27_._peg_._1744 and 152331_._27_._peg_._1765 and 152331_._27_._peg_._1788 and 152331_._27_._peg_._1793 and 152331_._27_._peg_._1886 and 152331_._27_._peg_._1899 and 152331_._27_._peg_._1900 and 152331_._27_._peg_._209 and 152331_._27_._peg_._2275 and 152331_._27_._peg_._2303 and 152331_._27_._peg_._2305 and 152331_._27_._peg_._2306 and 152331_._27_._peg_._2328 and 152331_._27_._peg_._2329 and 152331_._27_._peg_._2354 and 152331_._27_._peg_._2356 and 152331_._27_._peg_._2386 and 152331_._27_._peg_._2400 and 152331_._27_._peg_._2404 and 152331_._27_._peg_._2454 and 152331_._27_._peg_._246 and 152331_._27_._peg_._2517 and 152331_._27_._peg_._2518 and 152331_._27_._peg_._2525 and 152331_._27_._peg_._2533 and 152331_._27_._peg_._2575 and 152331_._27_._peg_._2620 and 152331_._27_._peg_._8 and 152331_._27_._peg_._939 and 152331_._27_._peg_._944 and 152331_._27_._peg_._946 and 152331_._27_._peg_._956

196. isohexadecanoyl-Diacylglycerol kinase (rxn10258_c), EC 2.7.1.107
   ATP + 1,2-Diisohexadecanoyl-sn-glycerol <-> ADP + 1,2-diisohexadecanoyl-sn-glycerol 3-phosphate  (cytosol)
   Genes: 152331_._27_._peg_._2521

197. isohexadecanoyl-phosphatidate cytidylyltransferase (rxn10225_c), EC 2.7.7.41
   CTP + 1,2-diisohexadecanoyl-sn-glycerol 3-phosphate <-> PPi + H+ + CDP-1,2-diisohexadecanoylglycerol  (cytosol)
   Genes: 152331_._27_._peg_._2569

198. Maltodextrin glucosidase (dextrin) (rxn09989_c)
   5 H2O + Dextrin -> 6 D-Glucose  (cytosol)
   Genes: 152331_._27_._peg_._1524

199. UDPglucosamine 4-epimerase (rxn02737_c), EC 5.1.3.16
   UDP-glucosamine <-> UDP-galactosamine  (cytosol)
   Genes: 152331_._27_._peg_._1905

200. ATP:erythritol 4-phosphotransferase (rxn01754_c), EC 2.7.1.27
   ATP + Phycite <-> ADP + D-Erythritol 4-phosphate  (cytosol)
   Genes: 152331_._27_._peg_._2466 or 152331_._27_._peg_._378

201. 3-Oxooctodecanoyl-ACP:malonyl-[acyl-carrier-protein] C-acyltransferase (decarboxylating) (rxn05460_c), EC 2.3.1.0
   hexadecanoyl-acp + Malonyl-acyl-carrierprotein- -> CO2 + ACP + 3-Oxooctodecanoyl-ACP  (cytosol)
   Genes: 152331_._27_._peg_._1676 and 152331_._27_._peg_._1680

202. rxn04132 (rxn04132_c)
   H2O + 5-Hydroxyisourate -> CO2 + H+ + (R)-Allantoin  (cytosol)

203. L-Lactate dehydrogenase (menaquinone) (rxn08793_c), EC 1.1.2.3
   L-Lactate + Menaquinone 8 -> Pyruvate + Menaquinol 8  (cytosol)
   Genes: 152331_._27_._peg_._1780 or 152331_._27_._peg_._631 or 152331_._27_._peg_._634

204. ATP:viomycin O-phosphotransferase (rxn02576_c), EC 2.7.1.103
   ATP + Viomycin <-> ADP + H+ + O-Phosphoviomycin  (cytosol)
   Genes: 152331_._27_._peg_._2521

205. anteisopentadecanoyl-Diacylglycerol kinase (rxn10257_c), EC 2.7.1.107
   ATP + 1,2-Dianteisopentadecanoyl-sn-glycerol <-> ADP + 1,2-dianteisopentadecanoyl-sn-glycerol 3-phosphate  (cytosol)
   Genes: 152331_._27_._peg_._2521

206. anteisopentadecanoyl-phosphatidate cytidylyltransferase (rxn10224_c), EC 2.7.7.41
   CTP + 1,2-dianteisopentadecanoyl-sn-glycerol 3-phosphate <-> PPi + H+ + CDP-1,2-dianteisopentadecanoylglycerol  (cytosol)
   Genes: 152331_._27_._peg_._2569

207. trehalose 6-phosphate:phosphate b-D-glucosyltransferase (rxn04020_c), EC 2.4.1.216
   Phosphate + Trehalose 6-phosphate <-> D-glucose-6-phosphate + beta-D-Glucose 1-phosphate  (cytosol)
   Genes: 152331_._27_._peg_._2049 or 152331_._27_._peg_._2050

208. anteisopentadecanoyl-lipoteichoic acid synthesis (n=24), linked, unsubstituted (rxn10296_c), EC 2.7.8.12
   24 CDPglycerol + Diglucosyl-1,2 dianteisopentadecanoylglycerol <-> 24 CMP + 24 H+ + Anteisopentadecanoyllipoteichoic acid (n=24), linked, unsubstituted  (cytosol)
   Genes: 152331_._27_._peg_._2529

209. anteisopentadecanoyl-lipoteichoic acid synthesis (n=24), unlinked, D-alanine substituted (rxn10323_c)
   24 ATP + 24 D-Alanine + Anteisopentadecanoyllipoteichoic acid (n=24), linked, unsubstituted -> 24 PPi + 24 AMP + 47 H+ + Anteisopentadecanoyllipoteichoic acid (n=24), linked, D-alanine substituted  (cytosol)
   Genes: 152331_._27_._peg_._812

210. ATP:protein-L-histidine N(pi)-phosphotransferase (rxn06197_c), EC 2.7.13.1
   ATP + Protein histidine <-> ADP + H+ + Protein N-pros-phosphohistidine  (cytosol)
   Genes: 152331_._27_._peg_._1242 or 152331_._27_._peg_._2593

211. rxn06750 (rxn06750_c), EC 2.4.99.8
   CMP-N-acetylneuraminate + GM2 <-> CMP + H+ + GD2  (cytosol)
   Genes: 152331_._27_._peg_._2363

212. Nitrous-oxide:(acceptor) oxidoreductase (NO-forming) (rxn11932_c), EC 1.7.99.7
   Quinol + 2 NO <-> H2O + Chinone + Nitrous oxide  (cytosol)
   Genes: 152331_._27_._peg_._130

213. 4-methyl-trans-pent-2-enoyl-ACP:NAD+ oxidoreductase (A-specific) (rxn05445_c), EC 1.3.1.0
   NADH + H+ + 4-methyl-trans-pent-2-enoyl-ACP -> NAD + 4-methyl-pentanoyl-ACP  (cytosol)
   Genes: 152331_._27_._peg_._1686

214. 4-methyl-pentanoyl-ACP:malonyl-[acyl-carrier-protein] C-acyltransferase (decarboxylating) (rxn05413_c), EC 2.3.1.0
   Malonyl-acyl-carrierprotein- + 4-methyl-pentanoyl-ACP -> CO2 + ACP + 6-methyl-3-oxo-heptanoyl-ACP  (cytosol)
   Genes: 152331_._27_._peg_._1676 and 152331_._27_._peg_._1680

215. 12-methyl-trans-tridec-2-enoyl-ACP:NAD+ oxidoreductase (A-specific) (rxn05449_c), EC 1.3.1.0
   NADH + H+ + 12-methyl-trans-tridec-2-enoyl-ACP -> NAD + 12-methyl-tridecanoyl-ACP  (cytosol)
   Genes: 152331_._27_._peg_._1686

216. 12-methyl-tridecanoyl-ACP:malonyl-[acyl-carrier-protein] C-acyltransferase (decarboxylating) (rxn05429_c), EC 2.3.1.0
   Malonyl-acyl-carrierprotein- + 12-methyl-tridecanoyl-ACP -> CO2 + ACP + 14-methyl-3-oxo-pentadecanoyl-ACP  (cytosol)
   Genes: 152331_._27_._peg_._1676 and 152331_._27_._peg_._1680

217. [Protein]-L-serine epimerase (rxn06870_c), EC 5.1.1.16
   Protein serine <-> [Protein]-D-serine  (cytosol)
   Genes: 152331_._27_._peg_._2610

218. ADP:D-ribose-5-phosphate adenylyltransferase (rxn00773_c), EC 2.7.7.35
   ADP + ribose-5-phosphate <-> Phosphate + ADPribose  (cytosol)
   Genes: 152331_._27_._peg_._1708

219. isopentadecanoyl-lipoteichoic acid synthesis (n=24), linked, unsubstituted (rxn10295_c), EC 2.7.8.12
   24 CDPglycerol + Diglucosyl-1,2 diisopentadecanoylglycerol <-> 24 CMP + 24 H+ + Isopentadecanoyllipoteichoic acid (n=24), linked, unsubstituted  (cytosol)
   Genes: 152331_._27_._peg_._2529

220. isopentadecanoyl-lipoteichoic acid synthesis (n=24), unlinked, D-alanine substituted (rxn10322_c)
   24 ATP + 24 D-Alanine + Isopentadecanoyllipoteichoic acid (n=24), linked, unsubstituted -> 24 PPi + 24 AMP + 48 H+ + Isopentadecanoyllipoteichoic acid (n=24), linked, D-alanine substituted  (cytosol)
   Genes: 152331_._27_._peg_._812

221. CMP-N-acetylneuraminate:alpha-N-acetylneuraminyl-2,3-beta-D-galactoside alpha-2,8-N-acetylneuraminyltransferase (rxn06728_c), EC 2.4.99.8
   CMP-N-acetylneuraminate + alpha-N-Acetylneuraminyl-2,3-beta-D-galactosyl-R <-> CMP + H+ + alpha-N-Acetylneuraminyl-2,8-alpha-N-acetylneuraminyl-2,3-beta-D- galactosyl-R  (cytosol)
   Genes: 152331_._27_._peg_._2363

222. Lysolecithin 2,3-acylmutase (rxn02391_c), EC 5.4.1.1
   3-Lysolecithin <-> 2-Lysolecithin  (cytosol)
   Genes: 152331_._27_._peg_._2005

223. CoA,glutathione:NADP+ oxidoreductase (disulfide-forming) (rxn03980_c), EC 1.8.1.10
   NADP + CoA + GSH <-> NADPH + CoA-glutathione  (cytosol)
   Genes: 152331_._27_._peg_._2678

224. 3-Hydroxy-2-methylpropanoate:NAD+ oxidoreductase (rxn01480_c), EC 1.1.1.31
   NAD + 3-Hydroxyisobutyrate <-> NADH + H+ + 3-Oxo-2-methylpropanoate  (cytosol)
   Genes: 152331_._27_._peg_._1033 or 152331_._27_._peg_._1852 or 152331_._27_._peg_._920

225. Dihydrolipoamide:NAD+ oxidoreductase (rxn01241_c), EC 1.8.1.4
   NAD + Dihydrolipoamide <-> NADH + H+ + Lipoamide  (cytosol)
   Genes: 152331_._27_._peg_._168

226. diacylglycerol kinase (n-C12:0) (rxn08294_c), EC 2.7.1.107
   ATP + 1,2-Diacyl-sn-glycerol didodecanoyl <-> ADP + 1,2-didodecanoyl-sn-glycerol 3-phosphate  (cytosol)
   Genes: 152331_._27_._peg_._2521

227. CDP-diacylglycerol synthetase (n-C12:0) (rxn08306_c), EC 2.7.7.41
   CTP + 1,2-didodecanoyl-sn-glycerol 3-phosphate <-> PPi + H+ + CDP-1,2-didodecanoylglycerol  (cytosol)
   Genes: 152331_._27_._peg_._2569

228. 8-methyl-trans-non-2-enoyl-ACP:NAD+ oxidoreductase (A-specific) (rxn05447_c), EC 1.3.1.0
   NADH + H+ + 8-methyl-trans-non-2-enoyl-ACP -> NAD + 8-methyl-nonanoyl-ACP  (cytosol)
   Genes: 152331_._27_._peg_._1686

229. 8-methyl-nonanoyl-ACP:malonyl-[acyl-carrier-protein] C-acyltransferase (decarboxylating) (rxn05421_c), EC 2.3.1.0
   Malonyl-acyl-carrierprotein- + 8-methyl-nonanoyl-ACP -> CO2 + ACP + 10-methyl-3-oxo-undecanoyl-ACP  (cytosol)
   Genes: 152331_._27_._peg_._1676 and 152331_._27_._peg_._1680

230. myristoyl-lipoteichoic acid synthesis (n=24), linked, unsubstituted (rxn10290_c), EC 2.7.8.12
   24 CDPglycerol + Diglucosyl-1,2 dimyristoylglycerol <-> 24 CMP + 24 H+ + Myristoyllipoteichoic acid (n=24), linked, unsubstituted  (cytosol)
   Genes: 152331_._27_._peg_._2529

231. myristoyl-lipoteichoic acid synthesis (n=24), unlinked, D-alanine substituted (rxn10317_c)
   24 ATP + 24 D-Alanine + Myristoyllipoteichoic acid (n=24), linked, unsubstituted -> 24 PPi + 24 AMP + 50 H+ + Myristoyllipoteichoic acid (n=24), linked, D-alanine substituted  (cytosol)
   Genes: 152331_._27_._peg_._812

232. Undecaprenyl-diphospho-N-acetylmuramoyl-(N-acetylglucosamine)- (rxn03409_c), EC 6.3.1.2
   ATP + NH3 + Undecaprenyl-diphospho-N-acetylmuramoyl--N-acetylglucosamine-L-ala-D-glu-meso-2-6-diaminopimeloyl-D-ala-D-ala -> ADP + Phosphate + H+ + Undecaprenyl-diphospho-N-acetylmuramoyl-(N-acetylglucosamine)-L-alanyl-D-glutaminyl-meso-2,6-diaminopimeloyl-D-alanyl-D-alanine  (cytosol)
   Genes: 152331_._27_._peg_._2347

233. CDP-glycerol:poly(glycerophosphate) glycerophosphotransferase (rxn10192_c), EC 2.7.8.12
   45 CDPglycerol + N-Acetyl-beta-D-mannosaminyl-1,4-N-acetyl-D- glucosaminyldiphosphoundecaprenol <-> 45 CMP + 45 H+ + Prenol-45n teichoic acid  (cytosol)
   Genes: 152331_._27_._peg_._2529 and 152331_._27_._peg_._2531

234. D-alanine-poly(phosphoribitol) ligase (rxn10191_c), EC 6.1.1.13
   45 ATP + 45 D-Alanine + Prenol-45n teichoic acid -> 45 PPi + 45 AMP + 90 H+ + Prenol-45n teichoic acid-alanine substituted  (cytosol)
   Genes: 152331_._27_._peg_._812 and 152331_._27_._peg_._814 and 152331_._27_._peg_._815

235. Poly(glycerol-phosphate) alpha-glucosyltransferase (rxn10193_c), EC 2.4.1.52
   45 UDP-glucose + Prenol-45n teichoic acid -> 45 UDP + Prenol-45n teichoic acid-glucose substituted  (cytosol)

236. adenylate kinase (Inorganic triphosphate) (rxn10052_c)
   AMP + Triphosphate <-> ADP + PPi  (cytosol)
   Genes: 152331_._27_._peg_._1640

237. rxn04133 (rxn04133_c)
   H2O + 5-Hydroxyisourate -> CO2 + H+ + Allantoin  (cytosol)

238. Allantoin amidohydrolase (rxn01748_c), EC 3.5.2.5
   H2O + Allantoin <-> Allantoate  (cytosol)
   Genes: 152331_._27_._peg_._1273

239. palmitoyl-lipoteichoic acid synthesis (n=24), linked, unsubstituted (rxn10289_c), EC 2.7.8.12
   24 CDPglycerol + Diglucosyl-1,2 dipalmitoylglycerol <-> 24 CMP + 24 H+ + Palmitoyllipoteichoic acid (n=24), linked, unsubstituted  (cytosol)
   Genes: 152331_._27_._peg_._2529

240. palmitoyl-lipoteichoic acid synthesis (n=24), unlinked, D-alanine substituted (rxn10316_c)
   24 ATP + 24 D-Alanine + Palmitoyllipoteichoic acid (n=24), linked, unsubstituted -> 24 PPi + 24 AMP + 48 H+ + Palmitoyllipoteichoic acid (n=24), linked, D-alanine substituted  (cytosol)
   Genes: 152331_._27_._peg_._812

241. Acetamide amidohydrolase (rxn00231_c), EC 3.5.1.4
   H2O + Acetamide -> NH3 + Acetate  (cytosol)
   Genes: 152331_._27_._peg_._1129

242. hydrogen peroxide reductase (thioredoxin) (rxn09296_c), EC 1.11.1.-
   H2O2 + trdrd -> 2 H2O + trdox  (cytosol)
   Genes: Thioredoxin or Thioredoxin

243. ATP:D-arabinose 5-phosphotransferase (rxn01148_c), EC 2.7.1.54
   ATP + D-Arabinose <-> ADP + H+ + D-Arabinose5-phosphate  (cytosol)
   Genes: 152331_._27_._peg_._844

244. trans-Octodec-2-enoyl-ACP:NAD+ oxidoreductase (A-specific) (rxn05464_c), EC 1.3.1.0
   NADH + H+ + trans-Octodec-2-enoyl-ACP -> NAD + Octodecanoyl-ACP  (cytosol)
   Genes: 152331_._27_._peg_._1686

245. isotetradecanoyl-Diacylglycerol kinase (rxn10255_c), EC 2.7.1.107
   ATP + 1,2-Diisotetradecanoyl-sn-glycerol <-> ADP + 1,2-diisotetradecanoyl-sn-glycerol 3-phosphate  (cytosol)
   Genes: 152331_._27_._peg_._2521

246. isotetradecanoyl-phosphatidate cytidylyltransferase (rxn10222_c), EC 2.7.7.41
   CTP + 1,2-diisotetradecanoyl-sn-glycerol 3-phosphate <-> PPi + H+ + CDP-1,2-diisotetradecanoylglycerol  (cytosol)
   Genes: 152331_._27_._peg_._2569

247. diacylglycerol kinase (n-C14:0) (rxn08295_c), EC 2.7.1.107
   ATP + 1,2-Diacyl-sn-glycerol ditetradecanoyl <-> ADP + 1,2-ditetradecanoyl-sn-glycerol 3-phosphate  (cytosol)
   Genes: 152331_._27_._peg_._2521

248. CDP-diacylglycerol synthetase (n-C14:0) (rxn08307_c), EC 2.7.7.41
   CTP + 1,2-ditetradecanoyl-sn-glycerol 3-phosphate <-> PPi + H+ + CDP-1,2-ditetradecanoylglycerol  (cytosol)
   Genes: 152331_._27_._peg_._2569

249. 2-dehydropantoate formaldehyde-lyase (3-methyl-2-oxobutanoate-forming) (rxn00905_c), EC 2.1.2.11, 4.1.2.12
   2-Dehydropantoate <-> Formaldehyde + 3-Methyl-2-oxobutanoate  (cytosol)
   Genes: 152331_._27_._peg_._523

250. formaldehyde:NAD+ oxidoreductase (mycothiol-formylating) (rxn03618_c), EC 1.2.1.-, 1.2.1.66
   NAD + Formaldehyde + Mycothiol <-> NADH + H+ + S-Formylmycothiol  (cytosol)
   Genes: 152331_._27_._peg_._1365

251. diacylglycerol kinase (n-C16:1) (rxn08298_c), EC 2.7.1.107
   ATP + 1,2-Diacyl-sn-glycerol dihexadec-9-enoyl <-> ADP + 1,2-dihexadec-9-enoyl-sn-glycerol 3-phosphate  (cytosol)
   Genes: 152331_._27_._peg_._2521

252. CDP-diacylglycerol synthetase (n-C16:1) (rxn08310_c), EC 2.7.7.41
   CTP + 1,2-dihexadec-9-enoyl-sn-glycerol 3-phosphate <-> PPi + H+ + CDP-1,2-dihexadec-9-enoylglycerol  (cytosol)
   Genes: 152331_._27_._peg_._2569

253. Lysophospholipase L1 (2-acylglycerophosphoglycerol, n-C18:0) (periplasm) (rxn08815_c), EC 3.1.1.5
   H+ + ocdca + Glycerophosphoglycerol -> H2O + 1-Acyl-sn-glycero-3-phosphoglycerol octadecanoyl  (cytosol)

254. Phospholipase A2 (phosphatidylglycerol, n-C18:0) (periplasm) (rxn09163_c), EC 3.1.1.4
   H+ + ocdca + 1-Acyl-sn-glycero-3-phosphoglycerol octadecanoyl -> H2O + Phosphatidylglycerol dioctadecanoyl  (cytosol)

255. stearoyl-cardiolipin synthase (rxn10336_c)
   2 Phosphatidylglycerol dioctadecanoyl -> Glycerol + Stearoylcardiolipin (B. subtilis)  (cytosol)

256. 2-octaprenylphenol hydroxylase (rxn12225_c)
   O2 + 2 2-Octaprenylphenol -> 2 2-Octaprenyl-6-hydroxyphenol  (cytosol)

257. 2-octaprenyl-6-methoxyphenol hydroxylase (rxn12224_c)
   O2 + 2-Octaprenyl-6-methoxyphenol -> H2O + 2-Octaprenyl-6-methoxy-1,4-benzoquinone  (cytosol)

258. stearoyl-UDP-glucosyltransferase (monoglucosyl) (rxn10282_c)
   UDP-glucose + 1,2-Diacyl-sn-glycerol dioctadecanoyl -> UDP + Monoglucosyl-1,2 distearoylglycerol  (cytosol)

259. stearoyl-UDP-glucosyltransferase (diglucosyl) (rxn10273_c)
   UDP-glucose + Monoglucosyl-1,2 distearoylglycerol -> UDP + Diglucosyl-1,2 distearoylglycerol  (cytosol)

260. stearoyl-lipoteichoic acid synthesis (n=24), linked, unsubstituted (rxn10291_c), EC 2.7.8.12
   24 CDPglycerol + Diglucosyl-1,2 distearoylglycerol <-> 24 CMP + 24 H+ + Stearoyllipoteichoic acid (n=24), linked, unsubstituted  (cytosol)
   Genes: 152331_._27_._peg_._2529

261. stearoyl-lipoteichoic acid synthesis (n=24), unlinked, D-alanine substituted (rxn10318_c)
   24 ATP + 24 D-Alanine + Stearoyllipoteichoic acid (n=24), linked, unsubstituted -> 24 PPi + 24 AMP + 48 H+ + Stearoyllipoteichoic acid (n=24), linked, D-alanine substituted  (cytosol)
   Genes: 152331_._27_._peg_._812

262. stearoyl-lipoteichoic acid synthesis (n=24), linked, glucose substituted (rxn10300_c), EC 2.4.1.52
   24 UDP-glucose + Stearoyllipoteichoic acid (n=24), linked, unsubstituted -> 24 UDP + Stearoyllipoteichoic acid (n=24), linked, glucose substituted  (cytosol)

263. stearoyl-lipoteichoic acid synthesis (n=24), linked, N-acetylglucosamine substituted (rxn10309_c), EC 2.7.8.-
   24 UDP-N-acetylglucosamine + Stearoyllipoteichoic acid (n=24), linked, unsubstituted -> 24 UDP + Stearoyllipoteichoic acid (n=24), linked, N-acetyl-D-glucosamine  (cytosol)

264. Adenosine 3',5'-bisphosphate 3'-phosphohydrolase (rxn00137_c), EC 3.1.3.7
   H2O + Adenosine 3-5-bisphosphate -> Phosphate + AMP  (cytosol)

265. TECA4S (rxn10197_c)
   H2O + 30 UDP-glucose + 30 UDP-N-acetyl-D-galactosamine -> 30 UDP + 30 H+ + 30 UMP + tcam  (cytosol)

266. anteisoheptadecanoyl-UDP-glucosyltransferase (monoglucosyl) (rxn10284_c)
   UDP-glucose + 1,2-Dianteisoheptadecanoyl-sn-glycerol -> UDP + Monoglucosyl-1,2 dianteisoheptadecanoylglycerol  (cytosol)

267. anteisoheptadecanoyl-UDP-glucosyltransferase (diglucosyl) (rxn10275_c)
   UDP-glucose + Monoglucosyl-1,2 dianteisoheptadecanoylglycerol -> UDP + Diglucosyl-1,2 dianteisoheptadecanoylglycerol  (cytosol)

268. anteisoheptadecanoyl-lipoteichoic acid synthesis (n=24), linked, unsubstituted (rxn10293_c), EC 2.7.8.12
   24 CDPglycerol + Diglucosyl-1,2 dianteisoheptadecanoylglycerol <-> 24 CMP + 24 H+ + Anteisoheptadecanoyllipoteichoic acid (n=24), linked, unsubstituted  (cytosol)
   Genes: 152331_._27_._peg_._2529

269. anteisoheptadecanoyl-lipoteichoic acid synthesis (n=24), unlinked, D-alanine substituted (rxn10320_c)
   24 ATP + 24 D-Alanine + Anteisoheptadecanoyllipoteichoic acid (n=24), linked, unsubstituted -> 24 PPi + 24 AMP + 48 H+ + Anteisoheptadecanoyllipoteichoic acid (n=24), linked, D-alanine substituted  (cytosol)
   Genes: 152331_._27_._peg_._812

270. anteisoheptadecanoyl-lipoteichoic acid synthesis (n=24), linked, N-acetylglucosamine substituted (rxn10311_c), EC 2.7.8.-
   24 UDP-N-acetylglucosamine + Anteisoheptadecanoyllipoteichoic acid (n=24), linked, unsubstituted -> 24 UDP + Anteisoheptadecanoyllipoteichoic acid (n=24), linked, N-acetyl-D-glucosamine  (cytosol)

271. anteisoheptadecanoyl-lipoteichoic acid synthesis (n=24), linked, glucose substituted (rxn10302_c), EC 2.4.1.52
   24 UDP-glucose + Anteisoheptadecanoyllipoteichoic acid (n=24), linked, unsubstituted -> 24 UDP + Anteisoheptadecanoyllipoteichoic acid (n=24), linked, glucose substituted  (cytosol)

272. isoheptadecanoyl-UDP-glucosyltransferase (monoglucosyl) (rxn10283_c)
   UDP-glucose + 1,2-Diisoheptadecanoyl-sn-glycerol -> UDP + Monoglucosyl-1,2 diisoheptadecanoylglycerol  (cytosol)

273. isoheptadecanoyl-UDP-glucosyltransferase (diglucosyl) (rxn10274_c)
   UDP-glucose + Monoglucosyl-1,2 diisoheptadecanoylglycerol -> UDP + Diglucosyl-1,2 diisoheptadecanoylglycerol  (cytosol)

274. isoheptadecanoyl-lipoteichoic acid synthesis (n=24), linked, unsubstituted (rxn10292_c), EC 2.7.8.12
   24 CDPglycerol + Diglucosyl-1,2 diisoheptadecanoylglycerol <-> 24 CMP + 24 H+ + Isoheptadecanoyllipoteichoic acid (n=24), linked, unsubstituted  (cytosol)
   Genes: 152331_._27_._peg_._2529

275. isoheptadecanoyl-lipoteichoic acid synthesis (n=24), unlinked, D-alanine substituted (rxn10319_c)
   24 ATP + 24 D-Alanine + Isoheptadecanoyllipoteichoic acid (n=24), linked, unsubstituted -> 24 PPi + 24 AMP + 48 H+ + Isoheptadecanoyllipoteichoic acid (n=24), linked, D-alanine substituted  (cytosol)
   Genes: 152331_._27_._peg_._812

276. isoheptadecanoyl-lipoteichoic acid synthesis (n=24), linked, glucose substituted (rxn10301_c), EC 2.4.1.52
   24 UDP-glucose + Isoheptadecanoyllipoteichoic acid (n=24), linked, unsubstituted -> 24 UDP + Isoheptadecanoyllipoteichoic acid (n=24), linked, glucose substituted  (cytosol)

277. isoheptadecanoyl-lipoteichoic acid synthesis (n=24), linked, N-acetylglucosamine substituted (rxn10310_c), EC 2.7.8.-
   24 UDP-N-acetylglucosamine + Isoheptadecanoyllipoteichoic acid (n=24), linked, unsubstituted -> 24 UDP + Isoheptadecanoyllipoteichoic acid (n=24), linked, N-acetyl-D-glucosamine  (cytosol)

278. Lysophospholipase L2 (2-acylglycerophosphoethanolamine, n-C18:0) (rxn08843_c), EC 3.1.1.5
   H+ + Glycerophosphoethanolamine + ocdca -> H2O + 2-Acyl-sn-glycero-3-phosphoethanolamine (n-C18:0)  (cytosol)

279. Phospholipase A1 (phosphatidylethanolamine, n-C18:0) (periplasm) (rxn09135_c), EC 3.1.1.32
   H+ + ocdca + 2-Acyl-sn-glycero-3-phosphoethanolamine (n-C18:0) -> H2O + phosphatidylethanolamine dioctadecanoyl  (cytosol)

280. trans-hexaprenyltranstransferase (rxn03891_c), EC 2.5.1.-, 2.5.1.30
   Isopentenyldiphosphate + all-trans-Hexaprenyl diphosphate -> PPi + H+ + all-trans-Heptaprenyl diphosphate  (cytosol)

281. rxn12008 (rxn12008_c), EC 2.5.1.-
   Isopentenyldiphosphate + all-trans-Heptaprenyl diphosphate -> PPi + H+ + Farnesylfarnesylgeraniol  (cytosol)

282. Methyltransferase (rxn11944_c), EC 2.1.1.-
   S-Adenosyl-L-methionine + Tetrahydropteroyltri-L-glutamate -> S-Adenosyl-homocysteine + H+ + 5-Methyltetrahydropteroyltri-L-glutamate  (cytosol)
   Genes: 152331_._27_._peg_._570

283. S-Adenosyl-L-methionine:unsaturated-phospholipid methyltransferase (methenylating) (rxn06372_c), EC 2.1.1.16
   S-Adenosyl-L-methionine + Phospholipid olefinic fatty acid <-> S-Adenosyl-homocysteine + H+ + Phospholipid methylene fatty acid  (cytosol)
   Genes: 152331_._27_._peg_._628

284. S-adenosylmethione:2-demthylmenaquinone methyltransferase (menaquinone 7) (rxn13661_c)
   S-Adenosyl-homocysteine + H+ + Menaquinone 7 -> S-Adenosyl-L-methionine + 2dmmq7  (cytosol)

285. 1,4-dihydroxy-2-naphthoate octaprenyltransferase (rxn05267_c)
   NADH + CO2 + PPi + H+ + 2dmmq7 -> NAD + 1-4-Dihydroxy-2-naphthoate + all-trans-Heptaprenyl diphosphate  (cytosol)

286. biotin-carboxyl-carrier-protein:carbon-dioxide ligase (ADP-forming) (rxn06672_c), EC 6.3.4.14
   ATP + H2CO3 + Holo-[carboxylase] <-> ADP + Phosphate + H+ + Carboxybiotin-carboxyl-carrier protein  (cytosol)
   Genes: 152331_._27_._peg_._1681 and 152331_._27_._peg_._1683 and 152331_._27_._peg_._1687

287. Acetyl-CoA:carbon-dioxide ligase (ADP-forming) (rxn06673_c), EC 6.4.1.2
   Acetyl-CoA + Carboxybiotin-carboxyl-carrier protein -> Malonyl-CoA + Holo-[carboxylase]  (cytosol)
   Genes: 152331_._27_._peg_._1684 and 152331_._27_._peg_._1685